One subsystem of 682147.3 (emmamglass/bacterialvaginosis_interactions), a genome-scale metabolic model of Gardnerella vaginalis AMD: 14 reactions and 9 genes.
The model file names no subsystems; reactions are grouped by the subsystem or pathway that their identifiers have in BiGG, VMH, KEGG or MetaCyc, so a group may be only a fragment of its pathway.
Identifiers like lpil:LIP_0154 are KEGG genes, often of other species, which seem to stand in for this genome's matching genes.

reaction | equation | compartment | EC | gene rule | PMID
5-Formyltetrahydrofolate Cyclo-Ligase | 5-Formyltetrahydrofolate + ATP → 5-10-Methenyltetrahydrofolate + ADP + Phosphate | cytosol | 6.3.3.2 | lpil:LIP_0154 | -
N2-Formyl-N1-(5-phospho-D-ribosyl)glycinamide formyltransferase | 2 H+ + Tetrahydrofolate + N-Formyl-GAR ⇌ H2O + 5-10-Methenyltetrahydrofolate + GAR | cytosol | 2.1.2.2 | gva:HMPREF0424_1029 | -
Methenyltetrahydrofolate Cyclohydrolase | H+ + 10-Formyltetrahydrofolate ⇌ H2O + 5-10-Methenyltetrahydrofolate | cytosol | 3.5.4.9 | gva:HMPREF0424_0600 | -
Methylenetetrahydrofolate Dehydrogenase (Nadp+) | NADPH + 5-10-Methenyltetrahydrofolate ⇌ NADP + 5-10-Methylenetetrahydrofolate | cytosol | 1.5.1.5 | gva:HMPREF0424_0600 | -
5-Methyltetrahydrofolate:Nad+ Oxidoreductase | NADH + 5-10-Methylenetetrahydrofolate + H+ ⇌ NAD + 5-Methyltetrahydrofolate | cytosol | 1.5.1.20 | gva:HMPREF0424_0933 | -
5,10-methylenetetrahydrofolate reductase (FADH)-(NADP) | NADPH + H+ + 5-10-Methylenetetrahydrofolate ⇌ NADP + 5-Methyltetrahydrofolate | cytosol | 1.5.1.20 | gva:HMPREF0424_0933 | -
Formate--Tetrahydrofolate Ligase | ATP + Formate + Tetrahydrofolate ⇌ 10-Formyltetrahydrofolate + ADP + Phosphate | cytosol | 6.3.4.3 | gva:HMPREF0424_1261 | -
10-Formyltetrahydrofolate:L-methionyl-tRNA N-formyltransferase | L-Methionyl-tRNA + 10-Formyltetrahydrofolate ⇌ N-Formylmethionyl-tRNA + H+ + Tetrahydrofolate | cytosol | 2.1.2.9 | thep:DYI95_004580 or gva:HMPREF0424_0899 or tmr:Tmar_0918 | -
5,6,7,8-Tetrahydrofolate:Nadp+ Oxidoreductase | Folate + 2 NADPH + 2 H+ ⇌ 2 NADP + Tetrahydrofolate | cytosol | 1.5.1.3 | gva:HMPREF0424_0405 | -
5,6,7,8-tetrahydrofolate:NADP+ oxidoreductase | NADP + Tetrahydrofolate ⇌ NADPH + H+ + Dihydrofolate | cytosol | 1.5.1.3 | gva:HMPREF0424_0405 | -
Dihydrofolate:NAD+ oxidoreductase | Dihydrofolate + NAD ⇌ NADH + H+ + Folate | cytosol | 1.5.1.3 | gva:HMPREF0424_0405 | -
5,6,7,8-Tetrahydrofolate:NAD+ oxidoreductase | 2 NAD + Tetrahydrofolate ⇌ 2 NADH + 2 H+ + Folate | cytosol | 1.5.1.3 | gva:HMPREF0424_0405 | -
Dihydrofolate:NADP+ oxidoreductase | NADP + Dihydrofolate ⇌ NADPH + H+ + Folate | cytosol | 1.5.1.3 | gva:HMPREF0424_0405 | -
5,6,7,8-Tetrahydrofolate:NAD+ oxidoreductase | NADH + H+ + Dihydrofolate ⇌ NAD + Tetrahydrofolate | cytosol | 1.5.1.3 | gva:HMPREF0424_0405 | -

Genes: gva:HMPREF0424_0933, gva:HMPREF0424_1261, lpil:LIP_0154, gva:HMPREF0424_1029, thep:DYI95_004580, gva:HMPREF0424_0899, tmr:Tmar_0918, gva:HMPREF0424_0405, gva:HMPREF0424_0600

Subsystem: One carbon pool by folate